SGB_006 (petemeng/metagenomics-best-practices): guanosine deoxyribonucleotides de novo biosynthesis II
Organism: an organism or community that the file does not name
21 reactions and 5 genes.

1. ATP:2'-deoxy-5-hydroxymethylcytidine-5'-diphosphate phosphotransferase, EC 2.7.4.6
   ATP + 2'-Deoxy-5-hydroxymethylcytidine-5'-diphosphate ⇌ ADP + 2'-Deoxy-5-hydroxymethylcytidine-5'-triphosphate  (cytosol)
   Genes: SGB_006__k141_16279_6 or SGB_006__k141_38173_3

2. ATP:UDP phosphotransferase, EC 2.7.4.6
   ATP + UDP ⇌ ADP + UTP  (cytosol)
   Genes: SGB_006__k141_16279_6 or SGB_006__k141_38173_3

3. Anaerobic Uridine desoxribonucleotide-triphosphate reductase, EC 1.1.98.6
   H+ + UTP + Formate → H2O + CO2 + dUTP  (cytosol)
   Genes: SGB_006__k141_33444_7

4. ATP:dUDP phosphotransferase, EC 2.7.4.6
   ATP + dUDP ⇌ ADP + dUTP  (cytosol)
   Genes: SGB_006__k141_16279_6 or SGB_006__k141_38173_3

5. ATP:GDP phosphotransferase, EC 2.7.4.6
   ATP + GDP ⇌ ADP + GTP  (cytosol)
   Genes: SGB_006__k141_16279_6 or SGB_006__k141_38173_3

6. ATP:nucleoside-diphosphate phosphotransferase, EC 2.7.4.6
   ATP + NDP ⇌ ADP + NTP  (cytosol)
   Genes: SGB_006__k141_16279_6 or SGB_006__k141_38173_3

7. ATP:CDP phosphotransferase, EC 2.7.4.6
   ATP + CDP ⇌ ADP + CTP  (cytosol)
   Genes: SGB_006__k141_16279_6 or SGB_006__k141_38173_3

8. Anaerobic Cytosine desoxribonucleotide-triphosphate reductase, EC 1.1.98.6
   H+ + Formate + CTP → H2O + CO2 + dCTP  (cytosol)
   Genes: SGB_006__k141_33444_7

9. ATP:dCDP phosphotransferase, EC 2.7.4.6
   ATP + dCDP ⇌ ADP + dCTP  (cytosol)
   Genes: SGB_006__k141_16279_6 or SGB_006__k141_38173_3

10. ATP:IDP phosphotransferase, EC 2.7.4.6
   ATP + IDP ⇌ ADP + ITP  (cytosol)
   Genes: SGB_006__k141_16279_6 or SGB_006__k141_38173_3

11. ATP:dTDP phosphotransferase, EC 2.7.4.6
   ATP + dTDP ⇌ ADP + TTP  (cytosol)
   Genes: SGB_006__k141_16279_6 or SGB_006__k141_38173_3

12. ATP:dIDP phosphotransferase, EC 2.7.4.6
   ATP + dIDP ⇌ ADP + dITP  (cytosol)
   Genes: SGB_006__k141_16279_6 or SGB_006__k141_38173_3

13. Anaerobic Adenosine desoxribonucleotide-triphosphate reductase, EC 1.1.98.6
   H+ + ATP + Formate → H2O + CO2 + dATP  (cytosol)
   Genes: SGB_006__k141_33444_7

14. ATP:dADP phosphotransferase, EC 2.7.4.6
   ATP + dADP ⇌ ADP + dATP  (cytosol)
   Genes: SGB_006__k141_16279_6 or SGB_006__k141_38173_3

15. Anaerobic Guanine desoxribonucleotide-triphosphate reductase, EC 1.1.98.6
   H+ + Formate + GTP → H2O + CO2 + dGTP  (cytosol)
   Genes: SGB_006__k141_33444_7

16. ATP:dGDP phosphotransferase, EC 2.7.4.6
   ATP + dGDP ⇌ ADP + dGTP  (cytosol)
   Genes: SGB_006__k141_16279_6 or SGB_006__k141_38173_3

17. 2'-Deoxyadenosine 5'-diphosphate:oxidized-thioredoxin 2'-oxidoreductase, EC 1.17.4.1
   ADP + trdrd → H2O + dADP + trdox  (cytosol)
   Genes: SGB_006__k141_35110_3 and SGB_006__k141_35110_4

18. 2'-Deoxyribonucleoside diphosphate:oxidized-thioredoxin 2'-oxidoreductase, EC 1.17.4.1
   H2O + trdox + 2'-Deoxyribonucleoside diphosphate ⇌ trdrd + Ribonucleoside diphosphate  (cytosol)
   Genes: SGB_006__k141_35110_3 and SGB_006__k141_35110_4

19. 2'-Deoxyguanosine 5'-diphosphate:oxidized-thioredoxin 2'-oxidoreductase, EC 1.17.4.1
   GDP + trdrd → H2O + dGDP + trdox  (cytosol)
   Genes: SGB_006__k141_35110_3 and SGB_006__k141_35110_4

20. 2'-Deoxyuridine 5'-diphosphate:oxidized-thioredoxin 2'-oxidoreductase, EC 1.17.4.1
   UDP + trdrd → H2O + dUDP + trdox  (cytosol)
   Genes: SGB_006__k141_35110_3 and SGB_006__k141_35110_4

21. 2'-Deoxycytidine diphosphate:oxidized-thioredoxin 2'-oxidoreductase, EC 1.17.4.1
   CDP + trdrd → H2O + dCDP + trdox  (cytosol)
   Genes: SGB_006__k141_35110_3 and SGB_006__k141_35110_4